Phenylpropanoid biosynthesis in Streptomyces albus J1074
Subsystem of KEGG-3 (Salb-GEM), a genome-scale metabolic model of Streptomyces albus J1074. It holds 11 reactions and 8 genes.

reaction | equation | compartment | EC | gene rule | PMID
R00697: L-phenylalanine ammonia-lyase (trans-cinnamate-forming) | L-Phenylalanine ⇌ Ammonia + trans-Cinnamate | system | 4.3.1.24, 4.3.1.25 | WP_003948344.1 | -
R02255: trans-Cinnamate:CoA ligase (AMP-forming) | ATP + CoA + trans-Cinnamate ⇌ Diphosphate + AMP + Cinnamoyl-CoA | system | 6.2.1.12 | WP_015507662.1 | -
R00737: L-tyrosine ammonia-lyase (trans-p-hydroxycinnamate-forming) | L-Tyrosine ⇌ Ammonia + 4-Coumarate | system | 4.3.1.23, 4.3.1.25 | WP_003948344.1 | -
R01616: 4-Coumarate:CoA ligase (AMP-forming) | ATP + CoA + 4-Coumarate ⇌ Diphosphate + AMP + p-Coumaroyl-CoA | system | 6.2.1.12 | WP_015507662.1 | -
R02952: phenylacrylic acid decarboxylase | 4-Coumarate → CO2 + 4-Hydroxystyrene | system | 4.1.1.102 | WP_003948799.1 | -
R01943: Caffeate:CoA ligase (AMP-forming); | ATP + CoA + Caffeate ⇌ Diphosphate + AMP + Caffeoyl-CoA | system | 6.2.1.12 | WP_015507662.1 | -
R02194: Ferulate:CoA ligase (AMP-forming) | ATP + CoA + Ferulate ⇌ Diphosphate + AMP + Feruloyl-CoA | system | 6.2.1.12 | WP_015507662.1 | -
R02221: Sinapate:CoA ligase (AMP-forming) | ATP + CoA + Sinapate ⇌ Diphosphate + AMP + Sinapoyl-CoA | system | 6.2.1.12 | WP_015507662.1 | -
R03367: rxn02415 | Caffeate → CO2 + 3,4-Dihydroxystyrene | system | 4.1.1.102 | WP_003948799.1 | -
R04998: beta-D-Glucosyl-2-coumarinate glucohydrolase | H2O + cis-beta-D-Glucosyl-2-hydroxycinnamate ⇌ D-Glucose + cis-2-Hydroxycinnamate | system | 3.2.1.21 | WP_003950380.1 or WP_015507853.1 or WP_003946778.1 or WP_003952189.1 or WP_003947872.1 | -
R06583: 4-coumarate:CoA ligase (AMP-forming) | ATP + CoA + 5-Hydroxyferulic acid methyl ester ⇌ Diphosphate + AMP + 5-Hydroxyferuloyl-CoA | system | 6.2.1.12 | WP_015507662.1 | -